One subsystem of Published model iNJ661, a genome-scale metabolic model of Mycobacterium tuberculosis H37Rv: 1 reaction and 2 genes.
The model file names no subsystems; reactions are grouped by the subsystem or pathway that their identifiers have in BiGG, VMH, KEGG or MetaCyc, so a group may be only a fragment of its pathway.

1. galactose-1-phosphate uridylyltransferase, EC 2.7.7.10, 2.7.7.64
   alpha-D-Galactose 1-phosphate + H+ + UTP <-> Diphosphate + UDPgalactose  (cytosol)
   Genes: galT [Rv0618] and Rv0619

Subsystem: Galactose metabolism